One subsystem of EMBL GEMs Mycoplasma pneumoniae M129, a genome-scale metabolic model of Mycoplasma pneumoniae M129: 57 reactions and 19 genes.
The model file names no subsystems; reactions are grouped by the subsystem or pathway that their identifiers have in BiGG, VMH, KEGG or MetaCyc, so a group may be only a fragment of its pathway.

1. Adenylate kinase, EC 2.7.4.3
   AMP + ATP ⇌ 2 ADP  (cytosol)
   Genes: NP_109873.1

2. Adentylate kinase (GTP), EC 2.7.4.4
   AMP + GTP ⇌ ADP + GDP  (cytosol)
   Genes: NP_109873.1

3. Adentylate kinase (ITP)
   AMP + ITP ⇌ ADP + IDP  (cytosol)
   Genes: NP_109873.1

4. Adenosine kinase, EC 2.7.1.74
   Adenosine + ATP → ADP + AMP + H+  (cytosol)
   Genes: NP_109873.1

5. AMP nucleosidase, EC 3.2.2.4
   AMP + H2O → Adenine + Alpha-D-Ribose 5-phosphate  (cytosol)

6. Adenine phosphoribosyltransferase, EC 2.4.2.8
   Adenine + 5-Phospho-alpha-D-ribose 1-diphosphate → AMP + Diphosphate  (cytosol)
   Genes: NP_110083.1

7. Purine-nucleoside phosphorylase (Adenosine), EC 2.4.2.1
   Adenosine + Phosphate ⇌ Adenine + Alpha-D-Ribose 1-phosphate  (cytosol)
   Genes: NP_109750.1

8. Purine-nucleoside phosphorylase (Deoxyadenosine), EC 2.4.2.1
   Deoxyadenosine + Phosphate ⇌ 2-Deoxy-D-ribose 1-phosphate + Adenine  (cytosol)
   Genes: NP_109750.1

9. Deoxyuridine phosphorylase, EC 2.4.2.4
   Deoxyuridine + Phosphate ⇌ 2-Deoxy-D-ribose 1-phosphate + Uracil  (cytosol)
   Genes: NP_109750.1 or NP_109752.1

10. Purine-nucleoside phosphorylase (Deoxyguanosine), EC 2.4.2.4
   Deoxyguanosine + Phosphate ⇌ 2-Deoxy-D-ribose 1-phosphate + Guanine  (cytosol)
   Genes: NP_109750.1

11. Purine-nucleoside phosphorylase (Deoxyinosine), EC 2.4.2.4
   Deoxyinosine + Phosphate ⇌ 2-Deoxy-D-ribose 1-phosphate + Hypoxanthine  (cytosol)
   Genes: NP_109750.1

12. Thymidine phosphorylase, EC 2.4.2.4
   Phosphate + Thymidine ⇌ 2-Deoxy-D-ribose 1-phosphate + Thymine  (cytosol)
   Genes: NP_109752.1

13. Hypoxanthine dehydrogenase, EC 1.17.1.4
   H2O + Hypoxanthine + Nicotinamide adenine dinucleotide → H+ + Nicotinamide adenine dinucleotide - reduced + Xanthine  (cytosol)

14. Purine-nucleoside phosphorylase (Xanthosine), EC 2.4.2.1
   Phosphate + Xanthosine ⇌ Alpha-D-Ribose 1-phosphate + Xanthine  (cytosol)
   Genes: NP_109750.1

15. Purine-nucleoside phosphorylase (Guanosine), EC 2.4.2.15
   Guanosine + Phosphate ⇌ Guanine + Alpha-D-Ribose 1-phosphate  (cytosol)
   Genes: NP_109750.1

16. Guanine phosphoribosyltransferase, EC 2.4.2.8
   Guanine + 5-Phospho-alpha-D-ribose 1-diphosphate → GMP + Diphosphate  (cytosol)
   Genes: NP_110083.1 or NP_110361.1

17. Guanylate kinase (GMP:ATP), EC 2.7.4.8
   ATP + GMP ⇌ ADP + GDP  (cytosol)
   Genes: NP_109934.1

18. Purine-nucleoside phosphorylase (Inosine), EC 2.4.2.15
   Inosine + Phosphate ⇌ Hypoxanthine + Alpha-D-Ribose 1-phosphate  (cytosol)
   Genes: NP_109750.1

19. Hypoxanthine phosphoribosyltransferase (Hypoxanthine), EC 2.4.2.8
   Hypoxanthine + 5-Phospho-alpha-D-ribose 1-diphosphate → IMP + Diphosphate  (cytosol)
   Genes: NP_110361.1

20. 5'-nucleotidase (IMP), EC 3.1.3.5
   H2O + IMP → Inosine + Phosphate  (cytosol)

21. Pyrimidine-nucleoside phosphorylase (uracil), EC 2.4.2.3
   Phosphate + Uridine ⇌ Alpha-D-Ribose 1-phosphate + Uracil  (cytosol)
   Genes: NP_109752.1

22. Uracil phosphoribosyltransferase, EC 2.4.2.9
   5-Phospho-alpha-D-ribose 1-diphosphate + Uracil → Diphosphate + UMP  (cytosol)
   Genes: NP_109721.1

23. UMP kinase, EC 2.7.4.4
   ATP + UMP ⇌ ADP + UDP  (cytosol)
   Genes: NP_110321.1

24. CMP nucleosidase, EC 3.2.2.10
   CMP + H2O → Cytosine + Alpha-D-Ribose 5-phosphate  (cytosol)

25. Cytidylate kinase (CMP), EC 2.7.4.25
   ATP + CMP ⇌ ADP + CDP  (cytosol)
   Genes: NP_110164.1

26. Ribonucleoside-diphosphate reductase (CDP), EC 1.17.4.1
   CDP + Reduced thioredoxin → DCDP + H2O + Oxidized thioredoxin  (cytosol)
   Genes: NP_110010.1 and NP_110012.1

27. Cytidylate kinase (dCMP), EC 2.7.4.25
   ATP + DCMP ⇌ ADP + DCDP  (cytosol)
   Genes: NP_110164.1

28. Deoxyadenylate kinase, EC 2.7.4.3
   ATP + DAMP ⇌ ADP + DADP  (cytosol)
   Genes: NP_109873.1

29. Deoxyguanylate kinase (dGMP:ATP), EC 2.7.4.8
   ATP + DGMP ⇌ ADP + DGDP  (cytosol)
   Genes: NP_109934.1

30. Nucleoside-diphosphate kinase (ATP:dGDP), EC 2.7.4.6
   ATP + DGDP ⇌ ADP + DGTP  (cytosol)

31. Nucleoside-diphosphate kinase (ATP:UDP), EC 2.7.4.6
   ATP + UDP ⇌ ADP + UTP  (cytosol)

32. Ribonucleoside triphosphate reductase  UTP, EC 1.17.4.2
   Reduced thioredoxin + UTP → DUTP + H2O + Oxidized thioredoxin  (cytosol)
   Genes: NP_109951.1

33. Nucleoside-diphosphate kinase (ATP:dUDP), EC 2.7.4.6
   ATP + DUDP ⇌ ADP + DUTP  (cytosol)

34. Nicotinate-nucleotide adenylyltransferase, EC 2.7.7.18
   ATP + H+ + Nicotinate D-ribonucleotide ⇌ Deamino-NAD+ + Diphosphate  (cytosol)
   Genes: NP_110024.2

35. 5'-nucleotidase (dCMP), EC 3.1.3.89
   DCMP + H2O → Deoxycytidine + Phosphate  (cytosol)

36. Deoxycytidine deaminase, EC 3.5.4.5
   Deoxycytidine + H+ + H2O → Deoxyuridine + Ammonium  (cytosol)
   Genes: NP_109753.1

37. Deoxyuridine kinase (ATP:Deoxyuridine), EC 2.7.1.21
   ATP + Deoxyuridine → ADP + DUMP + H+  (cytosol)
   Genes: NP_109732.1

38. Thymidylate synthase, EC 2.1.1.45
   DUMP + 5,10-Methylenetetrahydrofolate → 7,8-Dihydrofolate + DTMP  (cytosol)
   Genes: NP_110008.2

39. DTMP kinase, EC 2.7.4.9
   ATP + DTMP ⇌ ADP + DTDP  (cytosol)
   Genes: NP_109694.1

40. Nucleoside-diphosphate kinase (ATP:dTDP), EC 2.7.4.6
   ATP + DTDP ⇌ ADP + DTTP  (cytosol)

41. Uridylate kinase (dUMP), EC 2.7.4.9
   ATP + DUMP ⇌ ADP + DUDP  (cytosol)
   Genes: NP_109694.1 or NP_110321.1

42. 5'-nucleotidase (CMP), EC 3.1.3.91
   CMP + H2O → Cytidine + Phosphate  (cytosol)

43. Cytidine deaminase, EC 3.5.4.5
   Cytidine + H+ + H2O → Ammonium + Uridine  (cytosol)
   Genes: NP_109753.1

44. Uridine kinase  ATPUridine, EC 2.7.1.48
   ATP + Uridine → ADP + H+ + UMP  (cytosol)
   Genes: NP_110250.1

45. Uridine kinase (GTP:Uridine), EC 2.7.1.48
   GTP + Uridine → GDP + H+ + UMP  (cytosol)
   Genes: NP_110250.1

46. ATP:cytidine 5'-phosphotransferase, EC 2.7.1.48
   ATP + Cytidine → ADP + CMP + H+  (cytosol)
   Genes: NP_110250.1

47. Cytidine kinase (GTP), EC 2.7.1.48
   Cytidine + GTP → CMP + GDP + H+  (cytosol)
   Genes: NP_110250.1

48. 5'-nucleotidase (dAMP), EC 3.1.3.89
   DAMP + H2O → Deoxyadenosine + Phosphate  (cytosol)

49. 5'-nucleotidase (dGMP), EC 3.1.3.89
   DGMP + H2O → Deoxyguanosine + Phosphate  (cytosol)

50. Nucleoside-triphosphatase (ITP), EC 3.6.1.5
   H2O + ITP → H+ + IDP + Phosphate  (cytosol)
   Genes: NP_109937.1

51. Nucleoside-triphosphatase (GTP), EC 3.6.5.6
   GTP + H2O → GDP + H+ + Phosphate  (cytosol)
   Genes: NP_109937.1

52. Nucleoside-triphosphatase (CTP), EC 3.6.1.5
   CTP + H2O → CDP + H+ + Phosphate  (cytosol)
   Genes: NP_109937.1

53. Ribonucleoside-diphosphate reductase (GDP), EC 1.17.4.1
   GDP + Reduced thioredoxin → DGDP + H2O + Oxidized thioredoxin  (cytosol)
   Genes: NP_110010.1 and NP_110012.1

54. Ribonucleoside triphosphate reductase  ATP, EC 1.17.4.2
   ATP + Reduced thioredoxin → DATP + H2O + Oxidized thioredoxin  (cytosol)
   Genes: NP_109951.1

55. Ribonucleoside triphosphate reductase  GTP, EC 1.17.4.2
   GTP + Reduced thioredoxin → DGTP + H2O + Oxidized thioredoxin  (cytosol)
   Genes: NP_109951.1

56. Ribonucleoside triphosphate reductase  CTP, EC 1.17.4.2
   CTP + Reduced thioredoxin → DCTP + H2O + Oxidized thioredoxin  (cytosol)
   Genes: NP_109951.1

57. Thymidine kinase (ATP:thymidine), EC 2.7.1.21
   ATP + Thymidine → ADP + DTMP + H+  (cytosol)
   Genes: NP_109732.1

Subsystem: Nucleotide Salvage Pathway